Transport, flagella in an organism or community that the file does not name
Subsystem of test (arendma/Crekapp), a genome-scale metabolic model of an organism or community that the file does not name. It holds 14 reactions and 5 genes.

- NADPH [cytosol] -> NADPH [flagellum]. NADPH transport, flagella, no gene assigned.
- NADP+ [cytosol] -> NADP+ [flagellum]. NADP transport, flagella, no gene assigned.
- H2O [cytosol] -> H2O [flagellum]. H2O periplasm transport, encoded by Q5VLJ9 or A0A2K3CPK8.
- H+ [cytosol] + Phosphate [cytosol] -> H+ [flagellum] + Phosphate [flagellum]. Phosphate transport, periplasm, encoded by Q8LP69 or A8ISD7 or Q8LP71.
- NADPH [flagellum] -> NADPH [cytosol]. NADPH transport, flagella (reversible), no gene assigned.
- NADP+ [flagellum] -> NADP+ [cytosol]. NADP transport, flagella (reversible), no gene assigned.
- H2O [flagellum] -> H2O [cytosol]. H2O periplasm transport (reversible), encoded by Q5VLJ9 or A0A2K3CPK8.
- H+ [flagellum] + Phosphate [flagellum] -> H+ [cytosol] + Phosphate [cytosol]. Phosphate transport, periplasm (reversible), encoded by Q8LP69 or A8ISD7 or Q8LP71.
- Oxaloacetate [cytosol] -> Oxaloacetate [flagellum]. oxaloacetate transport via diffusion, flagellum (EC 5.3.2.2), no gene assigned.
- Oxaloacetate [flagellum] -> Oxaloacetate [cytosol]. oxaloacetate transport via diffusion, flagellum (reversible) (EC 5.3.2.2), no gene assigned.
- beta-D-Fructose 1,6-bisphosphate [cytosol] -> beta-D-Fructose 1,6-bisphosphate [flagellum]. fdp transport, flagellar, no gene assigned.
- beta-D-Fructose 1,6-bisphosphate [flagellum] -> beta-D-Fructose 1,6-bisphosphate [cytosol]. fdp transport, flagellar (reversible), no gene assigned.
- Pyruvate [cytosol] -> Pyruvate [flagellum]. pyruvate transport by free diffusion, flagellar, no gene assigned.
- Pyruvate [flagellum] -> Pyruvate [cytosol]. pyruvate transport by free diffusion, flagellar (reversible), no gene assigned.

Genes: Q5VLJ9, A0A2K3CPK8, Q8LP69, A8ISD7, Q8LP71